Organism: Mus musculus
Category: Metabolic
Propagated by homology from PW033256

## Summary
A triglyceride (TG, triacylglycerol, TAG, or triacylglyceride) is an ester derived from glycerol and three fatty acids. Triglycerides are the main constituents of body fat in humans and other animals, as well as vegetable fat. They are also present in the blood to enable the bidirectional transference of adipose fat and blood glucose from the liver, and are a major component of human skin oils. (Wikipedia) De novo biosynthesis of triglycerides is also known as the phosphatidic acid pathway, and it is mainly associated with the liver and adipose tissue. All membrane-localized enzymes are coloured dark green in the image. First, dihydroxyacetone phosphate (or glycerone phosphate) from glycolysis is used by the cytosolic enzyme glycerol-3-phosphate dehydrogenase [NAD(+)] to synthesize sn-glycerol 3-phosphate. Second, the mitochondrial outer membrane enzyme glycerol-3-phosphate acyltransferase esterifies an acyl-group to the sn-1 position of sn-glycerol 3-phosphate to form 1-acyl-sn-glycerol 3-phosphate (lysophosphatidic acid or LPA). The next three steps are localized to the endoplasmic reticulum membrane. The enzyme 1-acyl-sn-glycerol-3-phosphate acyltransferase converts LPA into phosphatidic acid (1,2-diacyl-sn-glycerol 3-phosphate) by esterifying an acyl-group to the sn-2 position of the glycerol backbone. Next, magnesium-dependent phosphatidate phosphatase catalyzes the conversion of phosphatidic acid into diacylglycerol. Last, the enzyme diacylglycerol O-acyltransferase synthesizes triacylglycerol from diacylglycerol and a fatty acyl-CoA.

## Reactions among these elements
1. Dihydroxyacetone phosphate + NADH => Glycerol 3-phosphate + NAD; catalyst: Glycerol-3-phosphate dehydrogenase [NAD(+)], cytoplasmic (Gpd1)
2. Decanoyl-CoA + Glycerol 3-phosphate => Coenzyme A + LysoPA(10:0/0:0); catalyst: Glycerol-3-phosphate acyltransferase (Gpam), glycerol-3-phosphate acyltransferase
3. LysoPA(10:0/0:0) + Isodocosanoyl-CoA => Coenzyme A + PA(10:0/i-22:0); catalyst: 1-Acyl-sn-glycerol-3-phosphate acyltransferase (Agpat2)
4. PA(10:0/i-22:0) + Water => DG(10:0/i-22:0/0:0) + Phosphate; catalyst: Phosphatidate phosphatase (Lpin1)
5. DG(10:0/i-22:0/0:0) + Heptadecanoyl-CoA => TG(10:0/i-22:0/17:0) + Coenzyme A; catalyst: Diacylglycerol O-acyltransferase

## Proteins
Glycerol-3-phosphate dehydrogenase [NAD(+)], cytoplasmic (Gpd1, P13707); Glycerol-3-phosphate dehydrogenase [NAD(+)], cytoplasmic (Gpd1, Q5DTS5); Glycerol-3-phosphate acyltransferase; 1-acyl-sn-glycerol-3-phosphate acyltransferase

## Genes in the diagram
Gpam, Agpat1, Lpin1, Dgat1

## Metabolites
Coenzyme A; Decanoyl-CoA; DG(10:0/i-22:0/0:0); Dihydroxyacetone phosphate; Glycerol 3-phosphate; Heptadecanoyl-CoA; Hydrogen Ion; Isodocosanoyl-CoA; LysoPA(10:0/0:0); NAD; NADH; PA(10:0/i-22:0); Phosphate; TG(10:0/i-22:0/17:0); Water

Pathway: De Novo Triacylglycerol Biosynthesis TG(10:0/i-22:0/17:0) (PW141542)